One subsystem of SRR9205701.asm1 (Gibbons-Lab/2021_microbiome_course_data), a genome-scale metabolic model of an organism or community that the file does not name: 5 reactions and 5 genes.
The model file names no subsystems; reactions are grouped by the subsystem or pathway that their identifiers have in BiGG, VMH, KEGG or MetaCyc, so a group may be only a fragment of its pathway.

1. Malic enzyme (NAD), EC 1.1.1.38, 1.1.1.39
   L-Malate + NAD+ -> CO2 + NADH + Pyruvate  (cytosol)
   Genes: k141_9_45

2. Malic enzyme (NADP), EC 1.1.1.40
   L-Malate + NADP+ -> CO2 + NADPH + Pyruvate  (cytosol)
   Genes: k141_9_45

3. Inorganic diphosphatase, EC 3.6.1.1
   H2O + Diphosphate -> H+ + 2 Phosphate  (cytosol)
   Genes: k141_31_46 or k141_55_192 or k141_71_63

4. Inorganic triphosphatase, EC 3.6.1.25
   H2O + Inorganic triphosphate -> H+ + Phosphate + Diphosphate  (cytosol)
   Genes: k141_55_192

5. Phosphoenolpyruvate carboxykinase, EC 4.1.1.49
   ATP + Oxaloacetate -> ADP + CO2 + Phosphoenolpyruvate  (cytosol)
   Genes: k141_72_190

Genes: k141_9_45, k141_31_46, k141_55_192, k141_71_63, k141_72_190

Subsystem: Anaplerotic Reactions